Pyruvate metabolism in Shigella flexneri CCH060
Subsystem of AGORA2 Shigella flexneri CCH060, a genome-scale metabolic model of Shigella flexneri CCH060, version 2.01. It holds 22 reactions and 30 genes.

1. acetaldehyde dehydrogenase (acetylating) (ACALD), EC 1.2.1.10
   Acetaldehyde + CoA + NAD+ ⇌ Acetyl-CoA + H+ + NADH  (cytosol)
   Genes: BE85_RS09245 or BE85_RS15755

2. Acetyl-CoA:carbon-dioxide ligase (ADP-forming) (ACCOACL), EC 6.4.1.2
   Acetyl-CoA + Carboxybiotin-carboxyl-carrier protein → Holocarboxylase (biotin covalent bound to Lys residue of apoC) + Malonyl-CoA  (cytosol)
   Genes: BE85_RS20380 and BE85_RS0124630

3. Pyruvate-flavodoxin oxidoreductase (EC 1.2.7.-) (POR4), EC 1.2.7.1
   Acetyl-CoA + CO2 + Reduced ferredoxin ⇌ CoA + Oxidized ferredoxin + H+ + Pyruvate  (cytosol)
   Genes: BE85_RS14920

4. D-Lactate Dehydrogenase (LDH_D), EC 1.1.1.28
   D-lactate + NAD+ ⇌ H+ + NADH + Pyruvate  (cytosol)
   Genes: BE85_RS14910 or BE85_RS11285

5. pyruvate formate lyase (PFL), EC 2.3.1.54
   CoA + Pyruvate → Acetyl-CoA + Formate  (cytosol)
   Genes: (BE85_RS04450 or BE85_RS10750 or BE85_RS17445 or BE85_RS08355) or (BE85_RS10755 or BE85_RS17440 or BE85_RS04455)

6. phosphotransacetylase (PTAr), EC 2.3.1.8
   Acetyl-CoA + phosphate ⇌ Acetyl phosphate + CoA  (cytosol)
   Genes: BE85_RS09880

7. acetate kinase (ACKr), EC 2.7.2.1
   Acetate + ATP ⇌ Acetyl phosphate + ADP  (cytosol)
   Genes: BE85_RS09885 or BE85_RS08360

8. acylphosphatase (2) (ACYP_2), EC 3.6.1.7
   Acetyl phosphate + H2O → Acetate + H+ + phosphate  (cytosol)
   Genes: BE85_RS10455

9. pyruvate oxidase (POX), EC 1.2.2.2
   H2O + Pyruvate + Ubiquinone-8 → Acetate + CO2 + Ubiquinol-8  (cytosol)
   Genes: BE85_RS17020

10. 2-Oxogluterate synthase (AKGS), EC 1.2.4.2, 1.8.1.4, 2.3.1.61
   CO2 + NADH + Succinyl-CoA → 2-Oxoglutarate + CoA + NAD+  (cytosol)
   Genes: BE85_RS18675 or BE85_RS18680

11. alcohol dehydrogenase (glycerol) (ALCD19), EC 1.1.1.1
   D-Glyceraldehyde + H+ + NADH ⇌ Glycerol + NAD+  (cytosol)
   Genes: BE85_RS15755 or BE85_RS02660 or BE85_RS01315

12. Lactaldehyde Dehydrogenase (LCADi), EC 1.2.1.22
   H2O + (S)-lactaldehyde + NAD+ → 2 H+ + L-lactate + NADH  (cytosol)
   Genes: BE85_RS02655

13. L-Lactate dehydrogenase, irreversible (L_LACD)
   2 Ferricytochrome c + L-lactate → 2 Ferrocytochrome C + 2 H+ + Pyruvate  (cytosol)
   Genes: BE85_RS02780

14. L-Lactate dehydrogenase (ubiquinone) (L_LACD2), EC 1.1.2.3
   L-lactate + Ubiquinone-8 → Pyruvate + Ubiquinol-8  (cytosol)
   Genes: BE85_RS02780

15. L-Lactate dehydrogenase (menaquinone) (L_LACD3), EC 1.1.2.3
   L-lactate + Menaquinone 8 → Menaquinol 8 + Pyruvate  (cytosol)
   Genes: BE85_RS02780

16. Malic Enzyme (NADP) (ME2), EC 1.1.1.40
   L-malate + NADP+ → CO2 + NADPH + Pyruvate  (cytosol)
   Genes: BE85_RS09205

17. Methylglyoxal Synthase (MGSA), EC 4.2.3.3
   Dihydroxyacetone phosphate → methylglyoxal + phosphate  (cytosol)
   Genes: BE85_RS10480

18. Lactoylglutathione Lyase (LGTHL), EC 4.4.1.5
   Reduced glutathione + methylglyoxal → (R)-S-lactoylglutathionate(1-)  (cytosol)
   Genes: BE85_RS13270

19. Hydroxyacylglutathione Hydrolase (GLYOX), EC 3.1.2.6
   H2O + (R)-S-lactoylglutathionate(1-) → Reduced glutathione + H+ + D-lactate  (cytosol)
   Genes: BE85_RS20260

20. D-Lactate dehydrogenase irreversible (D_LACD), EC 1.1.2.4, 1.1.2.5
   2 Ferricytochrome c + D-lactate → 2 Ferrocytochrome C + 2 H+ + Pyruvate  (cytosol)
   Genes: BE85_RS14910 or BE85_RS11285

21. D-lactate dehydrogenase (LDH_D2), EC 1.1.2.4
   D-lactate + Ubiquinone-8 → Pyruvate + Ubiquinol-8  (cytosol)
   Genes: BE85_RS14910 or BE85_RS11285

22. phosphoenolpyruvate carboxylase, reversible (PPCr), EC 4.1.1.31
   H+ + Oxaloacetate + phosphate ⇌ CO2 + H2O + Phosphoenolpyruvate  (cytosol)
   Genes: BE85_RS04475

Genes: BE85_RS09245, BE85_RS15755, BE85_RS20380, BE85_RS0124630, BE85_RS09885, BE85_RS08360, BE85_RS10455, BE85_RS18675, BE85_RS18680, BE85_RS02660, BE85_RS01315, BE85_RS14910, BE85_RS11285, BE85_RS20260, BE85_RS02655, BE85_RS13270, BE85_RS02780, BE85_RS09205, BE85_RS10480, BE85_RS04450, BE85_RS10750, BE85_RS17445, BE85_RS08355, BE85_RS10755, BE85_RS17440, BE85_RS04455, BE85_RS14920, BE85_RS17020, BE85_RS04475, BE85_RS09880